Generic genome-scale metabolic model of Homo sapiens (QuantitativeBiology/ai-hackathon-humangem): Glycerophospholipid metabolism
Organism: Homo sapiens
103 reactions and 108 genes.

1. Phosphatidate Cytidylyltransferase, EC 2.7.7.41
   CTP + H+ + phosphatidate-LD-PI pool → CDP-diacylglycerol-LD-PI pool + PPi  (mitochondria)
   Genes: CDS2 or CDS1

2. Diacylglycerol Phosphate Kinase (Homo Sapiens), EC 2.7.1.107
   1,2-diacylglycerol-LD-TAG pool + ATP ⇌ ADP + H+ + phosphatidate-LD-TAG pool  (nucleus)
   Genes: DGKZ or DGKI

3. ATP:glycerol 3-phosphotransferase, EC 2.7.1.30
   ATP + glycerol → ADP + H+ + sn-glycerol-3-phosphate  (mitochondria)
   Genes: GK5 or GK2 or GK or GK3
   Evidence: PMID 6316940

4. acyl-CoA:sn-glycerol-3-phosphate 1-O-acyltransferase, EC 2.3.1.15
   sn-glycerol-3-phosphate + acyl-CoA pool → CoA + 1-acylglycerol-3P pool  (mitochondria)
   Genes: GPAM or GPAT3 or GPAT4 or GPAT2
   Evidence: PMID 12573444, 17170135, 17389595

5. acyl-CoA:1-acyl-sn-glycerol-3-phosphate 2-O-acyltransferase, EC 2.3.1.51
   1-acylglycerol-3P pool + acyl-CoA pool → CoA + phosphatidate-CL pool  (mitochondria)
   Genes: ABHD5 or AGPAT4 or MBOAT2 or AGPAT5 or AGPAT3 or AGPAT2 or MBOAT1 or LCLAT1 or AGPAT1
   Evidence: PMID 16620771

6. phosphatidate cytidylyltransferase (CTP), EC 2.7.7.41
   CTP + H+ + phosphatidate-CL pool → CDP-diacylglycerol-CL pool + PPi  (mitochondria)
   Genes: CDS2 or CDS1
   Evidence: PMID 1330695, 9115637

7. phosphatidylglycerophosphate synthase (CDP-diacylglycerol-CL pool), EC 2.7.8.5
   CDP-diacylglycerol-CL pool + sn-glycerol-3-phosphate → CMP + H+ + PGP-CL pool  (mitochondria)
   Genes: PGS1
   Evidence: PMID 10799718, 12531542, 566612

8. phosphatidylglycerophosphatase (PGP-CL pool), EC 3.1.3.27
   H2O + PGP-CL pool → PG-CL pool + Pi  (mitochondria)
   Evidence: PMID 10799718, 12531542, 566612

9. CDP-diacylglycerol:phosphatidylglycerol 3-phosphatidyltransferase, EC 2.7.8.-
   CDP-diacylglycerol-CL pool + PG-CL pool → CL pool + CMP + H+  (mitochondria)
   Genes: CRLS1
   Evidence: PMID 10799718, 12531542, 1550861, 566612, 7833797

10. sn-Glycerol-3-phosphate:NAD+ 2-oxidoreductase, EC 1.1.1.8
   DHAP + H+ + NADH → NAD+ + sn-glycerol-3-phosphate  (peroxisome)
   Genes: GPD1L or GPD1
   Evidence: PMID 17045662, 7772607

11. CDPglycerol phosphoglycerohydrolase, EC 3.6.1.16
   CDP-glycerol + H2O ⇌ CMP + 2 H+ + sn-glycerol-3-phosphate  (cytosol)
   Genes: ADPRM

12. sn-glycerol-3-phosphate:ubiquinone oxidoreductase, EC 1.1.5.3
   sn-glycerol-3-phosphate [cytosol] + ubiquinone [mitochondria] → DHAP [cytosol] + ubiquinol [mitochondria]
   Genes: GPD2
   Evidence: PMID 11955283, 2115809, 2923620, 3338458, 340460, 8401296, 8549872, 8579375, 9171333, 9244403, 9559543

13. Alkaline Phosphatase, EC 3.1.3.1
   DHAP + H2O → glycerone + Pi  (cytosol)
   Genes: ALPL or ALPP or ALPG or ALPI
   Evidence: PMID 3042787

14. sn-Glycerol-3-phosphate:NAD+ 2-oxidoreductase, EC 1.1.1.8
   DHAP + H+ + NADH → NAD+ + sn-glycerol-3-phosphate  (cytosol)
   Genes: GPD1L or GPD1
   Evidence: PMID 16460752, 17045662, 7772607

15. Phosphatidyl-CMP: Glycerophosphate Phosphatidyltransferase, EC 2.7.8.11
   CDP-diacylglycerol-CL pool + sn-glycerol-3-phosphate → CMP + H+ + PGP-CL pool  (cytosol)
   Evidence: PMID 10799718

16. Phosphatidylglycerol Phosphate Phosphatase (Homo Sapiens), EC 3.1.3.27
   H2O + PGP-CL pool → PG-CL pool + Pi  (cytosol)
   Genes: PTPMT1
   Evidence: PMID 10799718

17. Cardiolipin Synthase (Homo Sapiens), EC 2.3.1.21
   CDP-diacylglycerol-CL pool + PG-CL pool → CL pool + CMP + H+  (cytosol)
   Evidence: PMID 10799718

18. acyl-CoA:1-acyl-sn-glycerol-3-phosphate 2-O-acyltransferase, EC 2.3.1.51
   1-acylglycerol-3P pool + acyl-CoA pool → CoA + phosphatidate-LD-PC pool  (cytosol)
   Genes: ABHD5 or AGPAT4 or MBOAT2 or AGPAT5 or AGPAT3 or AGPAT2 or MBOAT1 or LCLAT1 or AGPAT1
   Evidence: PMID 16620771

19. 1,2-diacyl-sn-glycerol 3-phosphate phosphohydrolase, EC 3.1.3.4
   H2O + phosphatidate-LD-PC pool → 1,2-diacylglycerol-LD-PC pool + Pi  (cytosol)
   Genes: PLPP1 or LPIN2 or PLPPR2 or PLPPR4 or PLPPR3 or LPIN3 or LPIN1 or PLPP2 or PLPP5 or PLPP3 or PLPP4
   Evidence: PMID 8403799, 9370313

20. diacylglycerol cholinephosphotransferase (1,2-diacylglycerol-LD-PC pool), EC 2.7.8.2
   1,2-diacylglycerol-LD-PC pool + CDP-choline → CMP + H+ + PC-LD pool  (cytosol)
   Genes: CHPT1 or CEPT1
   Evidence: PMID 3029085, 6295501

21. phosphatidylserine synthase (PC-LD pool), EC 2.7.8.29
   PC-LD pool + serine → choline + PS-LD pool  (cytosol)
   Genes: PTDSS1
   Evidence: PMID 10718344, 10600531

22. ATP:choline phosphotransferase, EC 2.7.1.32
   ATP + choline → ADP + H+ + phosphocholine  (cytosol)
   Genes: CHKB or CHKA
   Evidence: PMID 11964179, 1618328, 199433, 9370318

23. CTP:choline-phosphate cytidylyltransferase, EC 2.7.7.15
   CTP + H+ + phosphocholine → CDP-choline + PPi  (cytosol)
   Genes: PCYT1B or PCYT1A
   Evidence: PMID 10480912, 2557076, 8385107, 9593753

24. diacylglycerol cholinephosphotransferase (1,2-diacylglycerol-bile-PC pool), EC 2.7.8.2
   1,2-diacylglycerol-bile-PC pool + CDP-choline → bile-PC pool + CMP + H+  (cytosol)
   Genes: CHPT1 or CEPT1
   Evidence: PMID 3029085, 6295501

25. Phosphocholine phosphohydrolase, EC 3.1.3.75
   H2O + phosphocholine → choline + Pi  (cytosol)
   Genes: PHOSPHO1

26. Acetyl-CoA:choline O-acetyltransferase, EC 2.3.1.6
   acetyl-CoA + choline → acetylcholine + CoA  (cytosol)
   Genes: CHAT

27. Acetylcholine aectylhydrolase, EC 3.1.1.7, 3.1.1.8
   acetylcholine + H2O → acetate + choline + H+  (cytosol)
   Genes: ACHE or BCHE

28. Phsophatidyl-L-serine carboxy-lyase, EC 4.1.1.65
   H+ + PS-LD pool → CO2 + PE-LD pool  (cytosol)
   Genes: PISD

29. L-1-phosphatidylethanolamine:L-serine phosphatidyltransferase, EC 2.7.8.29
   PE-LD pool + serine → ethanolamine + PS-LD pool  (cytosol)
   Genes: PTDSS2
   Evidence: PMID 15052332

30. ethanolamine ammonia-lyase (acetaldehyde-forming), EC 4.3.1.7
   ethanolamine → acetaldehyde + H+ + NH3  (cytosol)

31. ATP:ethanolamine O-phosphotransferase, EC 2.7.1.82
   ATP + ethanolamine → ADP + ethanolamine-phosphate + H+  (cytosol)
   Genes: CHKB or CHKA or ETNK1 or ETNK2
   Evidence: PMID 216713, 9370318

32. Phosphoethanolamine phosphohydrolase, EC 3.1.3.75
   ethanolamine-phosphate + H2O → ethanolamine + Pi  (cytosol)
   Genes: PHOSPHO1
   Evidence: PMID 14983068

33. CTP:ethanolamine-phosphate cytidylyltransferase, EC 2.7.7.14
   CTP + ethanolamine-phosphate + H+ → CDP-ethanolamine + PPi  (cytosol)
   Genes: PCYT2
   Evidence: PMID 8385107

34. CDPethanolamine:1,2-diacylglycerol ethanolaminephosphotransferase, EC 2.7.8.1
   1,2-diacylglycerol-LD-PE pool + CDP-ethanolamine → CMP + H+ + PE-LD pool  (cytosol)
   Genes: CEPT1 or SELENOI
   Evidence: PMID 17132865

35. phosphatidylethanolamine phosphatidohydrolase, EC 3.1.4.4
   H2O + PE-LD pool → ethanolamine + H+ + phosphatidate-LD-PE pool  (cytosol)
   Genes: PLD1 or PLD2
   Evidence: PMID 1869526

36. 1,2-diacyl-sn-glycerol 3-phosphate phosphohydrolase, EC 3.1.3.4
   H2O + phosphatidate-LD-PE pool → 1,2-diacylglycerol-LD-PE pool + Pi  (cytosol)
   Genes: PLPP1 or LPIN2 or PLPPR2 or PLPPR4 or PLPPR3 or LPIN3 or LPIN1 or PLPP2 or PLPP5 or PLPP3 or PLPP4
   Evidence: PMID 8403799, 9370313

37. phosphatidylethanolamine 2-acylhydrolase, EC 3.1.1.4
   H2O + PE-LD pool → 1-acyl-PE pool + H+ + fatty acid pool  (cytosol)
   Genes: PLA2G10 or PLA2G3 or PLA2G4C or PLA2G4A or PLA2G2D or PLA2G12A or PLA2G5 or PLA2G2F or PLA2G4D or PLB1 or PLA2G4F or PLA2G1B or PLAAT3 or PLA2G6 or PLA2G4E or PLA2G2A or PLA2G2E or PLA2G4B

38. Acyl-CoA:1-acyl-sn-glycero-3-phosphoethanolamine O-acyltransferase, EC 2.3.1.23
   1-acyl-PE pool + acyl-CoA pool → CoA + PE-LD pool  (cytosol)
   Genes: LPCAT2 or LPCAT3 or LPGAT1 or LPCAT1 or LPCAT4

39. S-adenosyl-L-methionine:phosphatidylethanolamine N-methyltransferase, EC 2.1.1.17
   PE-LD pool + SAM → H+ + PE-NME-LD pool + SAH  (cytosol)
   Genes: PEMT

40. S-adenosyl-L-methionine:phosphatidyl-N-methylethanolamine N-methyltransferase, EC 2.1.1.17
   PE-NME-LD pool + SAM → H+ + PPE-NME2-LD pool + SAH  (cytosol)
   Genes: PEMT
   Evidence: PMID 12431977

41. S-adenosyl-L-methionine:phosphatidyl-N-dimethylethanolamine N-methyltransferase, EC 2.1.1.17
   PPE-NME2-LD pool + SAM → H+ + PC-LD pool + SAH  (cytosol)
   Genes: PEMT
   Evidence: PMID 12431977

42. phosphatidylcholine phosphatidohydrolase, EC 3.1.4.4
   H2O + PC-LD pool → choline + H+ + phosphatidate-LD-PC pool  (cytosol)
   Genes: PLD1 or PLD2 or PLD6
   Evidence: PMID 10425394, 10818442, 1869526

43. phosphatidylcholine 2-acylhydrolase, EC 3.1.1.4
   H2O + PC-LD pool → 2-lysolecithin pool + H+ + fatty acid pool  (cytosol)
   Genes: PLA2G10 or PLA2G3 or PLA2G4C or PLA2G4A or PLA2G2D or PLA2G12A or PLA2G5 or PLA2G2F or PLA2G4D or PLB1 or PLA2G4F or PLA2G1B or PLAAT3 or PLA2G6 or PLA2G4E or PLA2G2A or PLA2G2E or PLA2G4B
   Evidence: PMID 11275266, 14744027, 7356635

44. Acyl-CoA:1-acyl-sn-glycero-3-phosphocholine O-acyltransferase, EC 2.3.1.23
   2-lysolecithin pool + acyl-CoA pool → CoA + PC-LD pool  (cytosol)
   Genes: LPCAT2 or LPCAT3 or LPCAT1 or LPCAT4

45. Phosphatidylcholine:sterol O-acyltransferase, EC 2.3.1.43
   cholesterol + PC-LD pool → 2-lysolecithin pool + cholesterol-ester pool  (cytosol)
   Genes: LCAT
   Evidence: PMID 4335615, 4340992, 9829992

46. 1-Acyl-sn-glycero-3-phosphocholine acylhydrolase, EC 3.1.1.5
   2-lysolecithin pool + H2O → H+ + sn-glycerol-3-PC + fatty acid pool  (cytosol)
   Genes: LYPLA2 or PNPLA6 or PLA2G15 or PLA2G4A or LYPLA1 or PNPLA7 or PNPLA8 or PLB1 or ASPG or CLCF1

47. sn-Glycero-3-phosphocholine glycerophosphohydrolase, EC 3.1.4.2
   H2O + sn-glycerol-3-PC → choline + H+ + sn-glycerol-3-phosphate  (cytosol)
   Genes: GPCPD1

48. sn-Glycero-3-phosphocholine cholinephosphohydrolase, EC 3.1.4.38
   H2O + sn-glycerol-3-PC → glycerol + H+ + phosphocholine  (cytosol)
   Genes: ENPP6

49. ATP:glycerol 3-phosphotransferase, EC 2.7.1.30
   ATP + glycerol → ADP + H+ + sn-glycerol-3-phosphate  (cytosol)
   Genes: GK5 or GK2 or GK or GK3
   Evidence: PMID 15845384, 6316940

50. Glycerophosphocholine Phosphodiesterase, EC 3.1.4.2
   H2O + sn-glycerol-3-PC → choline + H+ + Glycerol 2-Phosphate  (cytosol)
   Genes: GPCPD1
   Evidence: PMID 182119, 3829393

51. alkyl-glycerone-3-phosphate reduction
   alkyl-glycerone-3-phosphate + 2 H+ + NADPH + fatty acid pool → 2-acyl-1-alkyl-sn-glycero-3-phosphate + H2O + NADP+  (cytosol)

52. 1-Acyl-sn-glycero-3-phosphoethanolamine aldehydohydrolase, EC 3.1.1.5
   1-acyl-PE pool + H2O → H+ + sn-glycerol-3-PE + fatty acid pool  (cytosol)
   Genes: LYPLA2 or PNPLA6 or PLA2G15 or PLA2G4A or LYPLA1 or PNPLA7 or PNPLA8 or PLB1 or ASPG or CLCF1

53. sn-Glycero-3-phosphoethanolamine glycerophosphohydrolase, EC 3.1.4.2
   H2O + sn-glycerol-3-PE → ethanolamine + H+ + sn-glycerol-3-phosphate  (cytosol)
   Genes: GPCPD1

54. CDPethanolamine:1,2-diacylglycerol ethanolaminephosphotransferase, EC 2.7.8.1
   1,2-diacylglycerol-LD-PS pool + CDP-ethanolamine → CMP + H+ + PE-PS-LD pool  (cytosol)
   Genes: CEPT1 or SELENOI
   Evidence: PMID 17132865

55. Phsophatidyl-L-serine carboxy-lyase, EC 4.1.1.65
   CO2 + PE-PS-LD pool → H+ + PS-LD pool  (cytosol)
   Genes: PISD
   Evidence: PMID 15052332, 6859873, 9211308

56. phospholipase D (PS-LD pool), EC 3.1.4.4
   H2O + PS-LD pool → H+ + phosphatidate-LD-PS pool + serine  (cytosol)
   Genes: PLD1 or PLD2
   Evidence: PMID 11182251

57. 1,2-diacyl-sn-glycerol 3-phosphate phosphohydrolase, EC 3.1.3.4
   H2O + phosphatidate-LD-PS pool → 1,2-diacylglycerol-LD-PS pool + Pi  (cytosol)
   Genes: PLPP1 or LPIN2 or PLPPR2 or PLPPR4 or PLPPR3 or LPIN3 or LPIN1 or PLPP2 or PLPP5 or PLPP3 or PLPP4
   Evidence: PMID 8403799, 9370313

58. S-Adenosyl-L-methionine:ethanolamine-phosphate N-methyltransferase, EC 2.1.1.103
   ethanolamine-phosphate + SAM → H+ + N-methylethanolamine-phosphate + SAH  (cytosol)
   Genes: CYP27A1
   Evidence: PMID 2403362

59. S-Adenosyl-L-methionine:methylethanolamine phosphate N-methyltransferase, EC 2.1.1.103
   N-methylethanolamine-phosphate + SAM → 2 H+ + phosphodimethylethanolamine + SAH  (cytosol)
   Evidence: PMID 2403362

60. S-Adenosyl-L-methionine:phosphodimethylethanolamine N-methyltransferase, EC 2.1.1.103
   phosphodimethylethanolamine + SAM → phosphocholine + SAH  (cytosol)
   Evidence: PMID 2403362

61. acyl-CoA:1-acyl-sn-glycerol-3-phosphate 2-O-acyltransferase, EC 2.3.1.51
   1-acylglycerol-3P pool + acyl-CoA pool → CoA + phosphatidate-LD-PE pool  (cytosol)
   Genes: ABHD5 or AGPAT4 or MBOAT2 or AGPAT5 or AGPAT3 or AGPAT2 or MBOAT1 or LCLAT1 or AGPAT1
   Evidence: PMID 16620771

62. acyl-CoA:1-acyl-sn-glycerol-3-phosphate 2-O-acyltransferase, EC 2.3.1.51
   1-acylglycerol-3P pool + acyl-CoA pool → CoA + phosphatidate-LD-PS pool  (cytosol)
   Genes: ABHD5 or AGPAT4 or MBOAT2 or AGPAT5 or AGPAT3 or AGPAT2 or MBOAT1 or LCLAT1 or AGPAT1
   Evidence: PMID 16620771

63. acyl-CoA:1-acyl-sn-glycerol-3-phosphate 2-O-acyltransferase, EC 2.3.1.51
   1-acylglycerol-3P pool + acyl-CoA pool → CoA + phosphatidate-LD-PI pool  (cytosol)
   Genes: ABHD5 or AGPAT4 or MBOAT2 or AGPAT5 or AGPAT3 or AGPAT2 or MBOAT1 or LCLAT1 or AGPAT1
   Evidence: PMID 16620771

64. Phosphatidate Cytidylyltransferase, EC 2.7.7.41
   CTP + H+ + phosphatidate-LD-PI pool → CDP-diacylglycerol-LD-PI pool + PPi  (cytosol)
   Genes: CDS2 or CDS1
   Evidence: PMID 1330695, 9370329

65. CDP-diacylglycerol:myo-inositol 3-phosphatidyltransferase, EC 2.7.8.11
   CDP-diacylglycerol-LD-PI pool + inositol → CMP + H+ + PI pool  (cytosol)
   Genes: CDIPT
   Evidence: PMID 9370331

66. 1,2-diacyl-sn-glycerol 3-phosphate phosphohydrolase, EC 3.1.3.4
   H2O + phosphatidate-LD-PI pool → 1,2-diacylglycerol-LD-PI pool + Pi  (cytosol)
   Genes: PLPP1 or LPIN2 or PLPPR2 or PLPPR4 or PLPPR3 or LPIN3 or LPIN1 or PLPP2 or PLPP5 or PLPP3 or PLPP4
   Evidence: PMID 8403799, 9370313

67. acyl-CoA:1-acyl-sn-glycerol-3-phosphate 2-O-acyltransferase, EC 2.3.1.51
   1-acylglycerol-3P pool + acyl-CoA pool → CoA + phosphatidate-LD-SM pool  (cytosol)
   Genes: ABHD5 or AGPAT4 or MBOAT2 or AGPAT5 or AGPAT3 or AGPAT2 or MBOAT1 or LCLAT1 or AGPAT1
   Evidence: PMID 16620771

68. 1,2-diacyl-sn-glycerol 3-phosphate phosphohydrolase, EC 3.1.3.4
   H2O + phosphatidate-LD-SM pool → 1,2-diacylglycerol-LD-SM pool + Pi  (cytosol)
   Genes: PLPP1 or LPIN2 or PLPPR2 or PLPPR4 or PLPPR3 or LPIN3 or LPIN1 or PLPP2 or PLPP5 or PLPP3 or PLPP4
   Evidence: PMID 8403799, 9370313

69. acyl-CoA:1-acyl-sn-glycerol-3-phosphate 2-O-acyltransferase, EC 2.3.1.51
   1-acylglycerol-3P-bile-PC pool + acyl-CoA-bile-PC pool → CoA + phosphatidate-bile-PC pool  (cytosol)
   Genes: ABHD5 or AGPAT4 or MBOAT2 or AGPAT5 or AGPAT3 or AGPAT2 or MBOAT1 or LCLAT1 or AGPAT1
   Evidence: PMID 16620771

70. 1,2-diacyl-sn-glycerol 3-phosphate phosphohydrolase, EC 3.1.3.4
   H2O + phosphatidate-bile-PC pool → 1,2-diacylglycerol-bile-PC pool + Pi  (cytosol)
   Genes: PLPP1 or LPIN2 or PLPPR2 or PLPPR4 or PLPPR3 or LPIN3 or LPIN1 or PLPP2 or PLPP5 or PLPP3 or PLPP4
   Evidence: PMID 15258914, 17463059

71. CDP-diacylglycerol:myo-inositol 3-phosphatidyltransferase, EC 2.7.8.11
   CDP-diacylglycerol-LD-PI pool + inositol → CMP + H+ + PI pool  (endoplasmic reticulum)
   Genes: CDIPT
   Evidence: PMID 9370331

72. Phosphatidylethanolamine N-Methyltransferase, EC 2.1.1.17
   PE-LD pool + 3 SAM → 3 H+ + PC-LD pool + 3 SAH  (endoplasmic reticulum)
   Genes: PEMT
   Evidence: PMID 9989271

73. phosphatidylcholine phosphatidohydrolase, EC 3.1.4.4
   H2O + PC-LD pool → choline + H+ + phosphatidate-LD-PC pool  (endoplasmic reticulum)
   Genes: PLD1 or PLD2

74. Phosphatidylserine Decarboxylase, EC 4.1.1.65
   H+ + PS-LD pool → CO2 + PE-LD pool  (mitochondria)
   Genes: PISD
   Evidence: PMID 15052331, 9370338

75. Phosphatidylethanolamine N-Methyltransferase, EC 2.1.1.17
   PE-LD pool + 3 SAM → 3 H+ + PC-LD pool + 3 SAH  (mitochondria)
   Genes: PEMT
   Evidence: PMID 9989271

76. Choline Phosphatase, EC 3.1.4.4
   H2O + PC-LD pool → choline + H+ + phosphatidate-LD-PC pool  (mitochondria)
   Genes: PLD1
   Evidence: PMID 11481335, 8530346

77. Phosphatidylethanolamine N-Methyltransferase, EC 2.1.1.17
   SAM + Phosphatidyl-N-Methylethanolamine → 2 H+ + SAH + Phosphatidyl-N-Dimethylethanolamine  (mitochondria)
   Genes: PEMT
   Evidence: PMID 12431977

78. Phosphatidylethanolamine N-Methyltransferase, EC 2.1.1.17
   SAM + Phosphatidyl-N-Dimethylethanolamine → PC-LD pool + SAH  (mitochondria)
   Genes: PEMT
   Evidence: PMID 12431977

79. Phosphatidylethanolamine N-Methyltransferase, EC 2.1.1.17
   SAM + Phosphatidyl-N-Methylethanolamine → 2 H+ + SAH + Phosphatidyl-N-Dimethylethanolamine  (endoplasmic reticulum)
   Genes: PEMT
   Evidence: PMID 12431977

80. Phosphatidylethanolamine N-Methyltransferase, EC 2.1.1.17
   SAM + Phosphatidyl-N-Dimethylethanolamine → PC-LD pool + SAH  (endoplasmic reticulum)
   Genes: PEMT
   Evidence: PMID 12431977

81. Alcohol Dehydrogenase (NADP+), EC 1.1.1.2
   H+ + NADPH + 1-Acylglycerone 3-Phosphate → NADP+ + lysophosphatidic acid  (cytosol)
   Genes: AKR1A1
   Evidence: PMID 7669785

82. Alcohol Dehydrogenase (NADP+), EC 1.1.1.2
   alkyl-glycerone-3-phosphate + H+ + NADPH → NADP+ + 1-Alkyl-Sn-Glycerol 3-Phosphate  (cytosol)
   Genes: AKR1A1
   Evidence: PMID 3615425

83. 1-Alkyl-Sn-Glycerol 3-Phosphate acetylation
   acetyl-CoA + 1-Alkyl-Sn-Glycerol 3-Phosphate ⇌ CoA + 1-Alkyl-2-Acetyl-Sn-Glycerol 3-Phosphate  (cytosol)

84. Alkylacetylglycerophosphatase, EC 3.1.3.59
   H2O + 1-Alkyl-2-Acetyl-Sn-Glycerol 3-Phosphate ⇌ 1-alkyl-2-acetyl-sn-glycerol + Pi  (cytosol)
   Evidence: PMID 8786821

85. Phospholipase D, EC 3.1.4.4
   H2O + PS-LD pool → H+ + phosphatidate-LD-PS pool + serine  (Golgi apparatus)
   Genes: PLD1
   Evidence: PMID 11182251

86. Phospholipase D, EC 3.1.4.4
   H2O + PS-LD pool → H+ + phosphatidate-LD-PS pool + serine  (endoplasmic reticulum)
   Genes: PLD1
   Evidence: PMID 11182251

87. aldo-keto reductase (1-acylglycerol-3P pool), EC 1.1.1.2
   NADP+ + 1-acylglycerol-3P pool ⇌ acylglycerone-phosphate + H+ + NADPH  (cytosol)
   Genes: AKR1A1
   Evidence: PMID 7669785

88. alkylglycerone phosphate synthase (acylglycerone-phosphate), EC 2.5.1.26
   acylglycerone-phosphate + Hydroxy Alkyl Chain → alkyl-glycerone-3-phosphate + H+ + fatty acid pool  (peroxisome)
   Genes: AGPS

89. plasmanylethanolamine desaturase, EC 1.14.19.77
   1-alkyl-2-acylglycerophosphoethanolamine + H+ + NADPH + O2 → 2 H2O + NADP+ + O-1-alk-1-enyl-2-acyl-sn-glycero-3-phosphoethanolamine  (cytosol)

90. 1-Alkyl-2-acetyl-sn-glycero-3-phosphocholine acetohydrolase, EC 3.1.1.47
   2-acetyl-1-alkyl-sn-glycero-3-phosphocholine + H2O → 1-organyl-2-lyso-sn-glycero-3-phosphocholine + acetate + H+  (extracellular)
   Genes: PLA2G7

91. ATP:glycerone phosphotransferase, EC 2.7.1.29
   ATP + glycerone → ADP + DHAP + H+  (extracellular)
   Genes: TKFC

92. Acetyl-CoA:choline O-acetyltransferase, EC 2.3.1.6
   acetylcholine + CoA ⇌ acetyl-CoA + choline  (nucleus)
   Genes: CHAT

93. Acetylcholine aectylhydrolase, EC 3.1.1.7, 3.1.1.8
   acetylcholine + H2O → acetate + choline + H+  (extracellular)
   Genes: ACHE or BCHE

94. 1-Alkyl-2-acetyl-sn-glycero-3-phosphocholine acetohydrolase, EC 3.1.1.47
   2-acetyl-1-alkyl-sn-glycero-3-phosphocholine + H2O → 1-alkyl-2-lysoglycerol-3-phosphocholine + acetate + H+  (extracellular)
   Genes: PLA2G7

95. 1-radyl-2-acyl-sn-glycero-3-phosphocholine hydrolysis
   1-radyl-2-acyl-sn-glycero-3-phosphocholine + H2O → 1-alkyl-2-lysoglycerol-3-phosphocholine + H+ + fatty acid pool  (cytosol)

96. unspecific monooxygenase (1-alkyl-2-lysoglycerol-3-phosphocholine), EC 1.14.14.1
   1-alkyl-2-lysoglycerol-3-phosphocholine + H2O → choline + H+ + 1-Alkyl-Sn-Glycerol 3-Phosphate  (cytosol)

97. Acetyl-CoA:1-alkyl-sn-glycero-3-phosphocholine 2-O-acetyltransferase, EC 2.3.1.67
   1-alkyl-2-lysoglycerol-3-phosphocholine + acetyl-CoA → 2-acetyl-1-alkyl-sn-glycero-3-phosphocholine + CoA  (cytosol)
   Genes: LPCAT2 or LPCAT1 or LPCAT4

98. 1-Alkyl-2-acetyl-sn-glycero-3-phosphocholine acetohydrolase, EC 3.1.1.47
   2-acetyl-1-alkyl-sn-glycero-3-phosphocholine + H2O → 1-organyl-2-lyso-sn-glycero-3-phosphocholine + acetate + H+  (cytosol)
   Genes: PAFAH1B1 or PAFAH1B3 or PAFAH2 or ASPG or PAFAH1B2

99. Acetyl-CoA:1-alkyl-sn-glycero-3-phosphocholine 2-O-acetyltransferase, EC 2.3.1.67
   1-organyl-2-lyso-sn-glycero-3-phosphocholine + acetyl-CoA → 2-acetyl-1-alkyl-sn-glycero-3-phosphocholine + CoA  (cytosol)
   Genes: LPCAT2 or LPCAT1

100. 1-Alkyl-2-acetyl-sn-glycero-3-phosphocholine acetohydrolase, EC 3.1.1.47
   2-acetyl-1-alkyl-sn-glycero-3-phosphocholine + H2O → 1-alkyl-2-lysoglycerol-3-phosphocholine + acetate + H+  (cytosol)
   Genes: PAFAH1B1 or PAFAH1B3 or PAFAH2 or ASPG or PAFAH1B2

101. phosphatidylcholine phosphatidohydrolase, EC 3.1.4.4
   H2O + PC-LD pool → choline + H+ + phosphatidate-LD-PC pool  (Golgi apparatus)
   Genes: PLD1 or PLD2

102. Secretion of VLDL
   Very Low Density Lipoprotein [cytosol] → Very Low Density Lipoprotein [extracellular]
   Evidence: PMID 12624568
   Note: ISBN:9781904798323;ISBN:9781282335806

103. Secretion of Chylomicron
   Chylomicron Lipoprotein [cytosol] → Chylomicron Lipoprotein [extracellular]
   Evidence: PMID 12624568
   Note: ISBN:9781904798323;ISBN:9781282335806

Genes: ALPL, ALPP, ALPG, ALPI, CDS2, CDS1, DGKZ, DGKI, GK5, GK2, GK, GK3, CHPT1, CEPT1, GPD1L, GPD1, GPD2, ADPRM, GPAM, GPAT3, GPAT4, GPAT2, ABHD5, AGPAT4, MBOAT2, AGPAT5, AGPAT3, AGPAT2, MBOAT1, LCLAT1, AGPAT1, PGS1, CRLS1, PLPP1, LPIN2, PLPPR2, PLPPR4, PLPPR3, LPIN3, LPIN1, PLPP2, PLPP5, PLPP3, PLPP4, CDIPT, SELENOI, PISD, PTDSS2, PTDSS1, PLD1, PLD2, PLD6, PLA2G10, PLA2G3, PLA2G4C, PLA2G4A, PLA2G2D, PLA2G12A, PLA2G5, PLA2G2F, PLA2G4D, PLB1, PLA2G4F, PLA2G1B, PLAAT3, PLA2G6, PLA2G4E, PLA2G2A, PLA2G2E, PLA2G4B, LPCAT2, LPCAT3, LPCAT1, LPCAT4, LYPLA2, PNPLA6, PLA2G15, LYPLA1, PNPLA7, PNPLA8, ASPG, CLCF1, LCAT, GPCPD1, CHKB, CHKA, PCYT1B, PCYT1A, CHAT, ACHE, BCHE, LPGAT1, ETNK1, ETNK2, PHOSPHO1, PCYT2, PEMT, PTPMT1, AKR1A1, CYP27A1, AGPS, PAFAH1B1, PAFAH1B3, PAFAH2, PAFAH1B2, PLA2G7, TKFC, ENPP6